One subsystem of Results_151006_Aerobic_0.25_iMM904_NADcorrected_1127_FTHFLm_Rintala_Aerobic_g_m_n_c (tlawrence3/Tasmanian-Devil), a genome-scale metabolic model of Saccharomyces cerevisiae S288C: 31 reactions and 48 genes.
The model file names no subsystems; reactions are grouped by the subsystem or pathway that their identifiers have in BiGG, VMH, KEGG or MetaCyc, so a group may be only a fragment of its pathway.

1. 1 3 beta glucan synthase
   UDPglucose → 1 3 beta D Glucan + UMP  (cytosol)
   Genes: ((ELO2 [YCR034W] and GSC2 [YGR032W]) and GAS2 [YLR343W]) or ((ELO2 [YCR034W] and GSC2 [YGR032W]) and GAS3 [YMR215W]) or ((ELO2 [YCR034W] and FKS3 [YMR306W]) and GAS3 [YMR215W]) or ((ELO2 [YCR034W] and FKS1 [YLR342W]) and GAS4 [YOL132W]) or ((ELO2 [YCR034W] and FKS3 [YMR306W]) and GAS4 [YOL132W]) or ((ELO2 [YCR034W] and GSC2 [YGR032W]) and GAS5 [YOL030W]) or ((ELO2 [YCR034W] and FKS1 [YLR342W]) and GAS5 [YOL030W]) or ((ELO2 [YCR034W] and FKS3 [YMR306W]) and GAS5 [YOL030W]) or ((ELO2 [YCR034W] and FKS1 [YLR342W]) and GAS2 [YLR343W]) or ((ELO2 [YCR034W] and FKS3 [YMR306W]) and GAS2 [YLR343W]) or ((ELO2 [YCR034W] and GSC2 [YGR032W]) and GAS4 [YOL132W]) or ((ELO2 [YCR034W] and FKS1 [YLR342W]) and GAS3 [YMR215W]) or ((ELO2 [YCR034W] and GSC2 [YGR032W]) and GAS1 [YMR307W]) or ((ELO2 [YCR034W] and FKS1 [YLR342W]) and GAS1 [YMR307W]) or ((ELO2 [YCR034W] and FKS3 [YMR306W]) and GAS1 [YMR307W])

2. Acetaldehyde condensation
   2 Acetaldehyde → R Acetoin  (cytosol)
   Genes: PDC1 [YLR044C] or PDC6 [YGR087C] or PDC5 [YLR134W]

3. Adenosine hydrolase, EC 3.2.2.1, 3.2.2.7, 3.2.2.8
   Adenosine → Adenine + D_Ribose  (cytosol)
   Genes: URH1 [YDR400W]

4. Ribokinase, EC 2.7.1.15
   D_Ribose → alpha D Ribose 5 phosphate  (cytosol)
   Genes: RBK1 [YCR036W]

5. Phosphopentomutase, EC 5.4.2, 5.4.2.2, 5.4.2.7
   alpha D Ribose 1 phosphate ⇌ alpha D Ribose 5 phosphate  (cytosol)
   Genes: PGM1 [YKL127W] or PGM2 [YMR105C]

6. Aldehyde dehydrogenase (acetaldehyde, NADP), EC 1.2.1.-, 1.2.1.4, 1.2.1.5
   Acetaldehyde → Acetate  (cytosol)
   Genes: ALD6 [YPL061W]

7. D lactate dehydrogenase  cytosolicmitochondrial
   D_Lactate → Pyruvate  (cytosol)
   Genes: (CYC1 [YJR048W] and DLD1 [YDL174C]) or (CYC7 [YEL039C] and DLD1 [YDL174C]) or (CYC1 [YJR048W] and DLD3 [YEL071W]) or (CYC7 [YEL039C] and DLD3 [YEL071W])

8. Endopolygalacturonase  extracellular
   Pectin → D_Galacturonate  (extracellular space)
   Genes: PGU1 [YJR153W]

9. Glucosamine-6-phosphate deaminase, EC 3.5.99.6
   D Glucosamine 6 phosphate → D Fructose 6 phosphate  (cytosol)

10. Mannose-6-phosphate isomerase, EC 5.3.1.8
   D Mannose 6 phosphate ⇌ D Fructose 6 phosphate  (cytosol)
   Genes: PMI40 [YER003C]

11. A-galactosidase (melibiose), EC 3.2.1.22
   Melibiose → D_Galactose + D_Glucose  (cytosol)
   Genes: YBR184W

12. Glucan 1 4 alpha glucosidase  vacuole
   Glycogen → D_Glucose  (vacuole)
   Genes: SGA1 [YIL099W]

13. Glycogen synthase  UDPGlc
   UDPglucose → Glycogen + UMP  (cytosol)
   Genes: (GLG1 [YKR058W] and GSY2 [YLR258W]) or (GLG1 [YKR058W] and GSY1 [YFR015C]) or (GLG2 [YJL137C] and GSY1 [YFR015C]) or (GLG2 [YJL137C] and GSY2 [YLR258W])

14. Glucan 1 4 alpha glucosidase
   Glycogen → D_Glucose  (cytosol)
   Genes: GDB1 [YPR184W]

15. Glycogen  starch  synthase
   UDPglucose → 1 4 alpha D Glucosyl n + UMP  (cytosol)
   Genes: (GLG1 [YKR058W] and GSY1 [YFR015C]) or (GLG2 [YJL137C] and GSY1 [YFR015C]) or (GLG1 [YKR058W] and GSY2 [YLR258W]) or (GLG2 [YJL137C] and GSY2 [YLR258W])

16. 1 4 alpha glucan branching enzyme
   1 4 alpha D Glucosyl n → Glycogen  (cytosol)
   Genes: GLC3 [YEL011W]

17. Hexokinase (D-mannose:ATP), EC 2.7.1.1, 2.7.1.7
   D_Mannose → D Mannose 6 phosphate  (cytosol)
   Genes: HXK1 [YFR053C] or HXK2 [YGL253W]

18. Phosphomannomutase, EC 5.4.2.8
   D Mannose 1 phosphate ⇌ D Mannose 6 phosphate  (cytosol)
   Genes: SEC53 [YFL045C]

19. Hexokinase (D-fructose:ATP), EC 2.7.1.1, 2.7.1.4
   D_Fructose → D Fructose 6 phosphate  (cytosol)
   Genes: HXK1 [YFR053C] or HXK2 [YGL253W]

20. Lactaldehyde dehydrogenase, EC 1.2.1.22
   L_Lactaldehyde → L_Lactate  (cytosol)

21. L sorbitol dehydrogenase  L sorbose producing, EC 1.1.1.14
   L_Sorbitol → L_Sorbose  (cytosol)
   Genes: SOR1 [YJR159W]

22. Alpha alpha trehalase  vacuolar, EC 3.2.1.28
   Trehalose → 2 D_Glucose  (vacuole)
   Genes: ATH1 [YPR026W]

23. UDPglucose 4-epimerase, EC 5.1.3.2
   UDPglucose ⇌ UDPgalactose  (cytosol)
   Genes: GAL10 [YBR019C]

24. UDPglucose--hexose-1-phosphate uridylyltransferase, EC 2.7.7.12
   alpha D Galactose 1 phosphate + UDPglucose ⇌ D Glucose 1 phosphate + UDPgalactose  (cytosol)
   Genes: GAL7 [YBR018C]

25. Phosphoglucomutase, EC 5.4.2.2, 5.4.2.5, 5.4.2.8
   D Glucose 1 phosphate ⇌ D Glucose 6 phosphate  (cytosol)
   Genes: PGM1 [YKL127W] or PGM2 [YMR105C]

26. Alpha,alpha-trehalose-phosphate synthase (UDP-forming), EC 2.4.1.15
   D Glucose 6 phosphate + UDPglucose → alpha alpha Trehalose 6 phosphate + UMP  (cytosol)
   Genes: (TPS1 [YBR126C] and TPS2 [YDR074W] and TSL1 [YML100W]) or (TPS1 [YBR126C] and TPS2 [YDR074W] and TPS3 [YMR261C])

27. Trehalose-phosphatase, EC 3.1.3.12
   alpha alpha Trehalose 6 phosphate → Trehalose  (cytosol)
   Genes: (TPS1 [YBR126C] and TPS2 [YDR074W] and TSL1 [YML100W]) or (TPS1 [YBR126C] and TPS2 [YDR074W] and TPS3 [YMR261C])

28. Alpha,alpha-trehalase, EC 3.2.1.28
   Trehalose → 2 D_Glucose  (cytosol)
   Genes: NTH1 [YDR001C] or NTH2 [YBR001C]

29. Xylulokinase, EC 2.7.1.17
   D_Xylulose → D Xylulose 5 phosphate  (cytosol)
   Genes: XKS1 [YGR194C]

30. Glycerol-3-phosphatase, EC 3.1.3.2, 3.1.3.21
   Glycerol 3 phosphate → Glycerol  (cytosol)
   Genes: GPP2 [YER062C] or GPP1 [YIL053W]

31. Glycerol kinase, EC 2.7.1.30
   Glycerol → Glycerol 3 phosphate  (cytosol)
   Genes: GUT1 [YHL032C]

Genes: ELO2, GSC2, GAS2, GAS3, FKS3, FKS1, GAS4, GAS5, GAS1, PDC1, PDC6, PDC5, URH1, ALD6, CYC1, DLD1, CYC7, DLD3, PGU1, GPP2, GPP1, YBR184W, GLC3, GDB1, SGA1, GLG1, GSY2, GSY1, GLG2, GUT1, HXK1, HXK2, PMI40, PGM1, PGM2, SEC53, RBK1, SOR1, TPS1, TPS2, TSL1, TPS3, NTH1, NTH2, ATH1, GAL10, GAL7, XKS1

Subsystem: Alternate Carbon Metabolism